One subsystem of HOT1A3_RAST_annotation_gapfill_model_SEED_model (wosnat/HOT1A3-model), a genome-scale metabolic model of an organism or community that the file does not name: 20 reactions and 16 genes.
The model file names no subsystems; reactions are grouped by the subsystem or pathway that their identifiers have in BiGG, VMH, KEGG or MetaCyc, so a group may be only a fragment of its pathway.

1. (2S,3S)-3-hydroxy-2-methylbutanoyl-CoA:NAD+ oxidoreductase, EC 1.1.1.178, 1.1.1.35
   NAD + 2-methyl-3-hydroxy-butyryl-CoA <=> NADH + H+ + 2-Methylacetoacetyl-CoA  (cytosol_0)
   Genes: ACZ81_RS09365

2. acetyl CoA propanoyl CoA 2 C acetyltransferase, EC 2.3.1.16, 2.3.1.9
   Acetyl-CoA + Propionyl-CoA <=> CoA + 2-Methylacetoacetyl-CoA  (cytosol_0)
   Genes: ACZ81_RS02645 or ACZ81_RS06155 or ACZ81_RS08280

3. 2 methylpropanoyl CoA enzyme N6 dihydrolipoyllysine S 2 methylpropanoyltransferase, EC 2.3.1.168
   Dihydrolipoamide + Isobutyryl-CoA <=> CoA + S-(2-Methylpropionyl)-dihydrolipoamide  (cytosol_0)
   Genes: ACZ81_RS10155

4. rxn07431, EC 1.2.4.4
   Lipoamide + 2-Methyl-1-hydroxypropyl-TPP <=> TPP + S-(2-Methylpropionyl)-dihydrolipoamide  (cytosol_0)
   Genes: ACZ81_RS10150 or ACZ81_RS10145

5. rxn07434, EC 1.2.4.4
   TPP + H+ + 3MOP => CO2 + 2-Methyl-1-hydroxybutyl-TPP  (cytosol_0)
   Genes: ACZ81_RS10150 or ACZ81_RS10145

6. rxn07435, EC 1.2.4.4
   Lipoamide + 2-Methyl-1-hydroxybutyl-TPP <=> TPP + S-(2-Methylbutanoyl)-dihydrolipoamide-E  (cytosol_0)
   Genes: ACZ81_RS10145 or ACZ81_RS10150

7. rxn07433, EC 1.2.4.4
   Lipoamide + 3-Methyl-1-hydroxybutyl-TPP <=> TPP + S-(3-Methylbutanoyl)-dihydrolipoamide-E  (cytosol_0)
   Genes: ACZ81_RS10145 or ACZ81_RS10150

8. rxn07430, EC 1.2.4.4
   TPP + H+ + 3-Methyl-2-oxobutanoate => CO2 + 2-Methyl-1-hydroxypropyl-TPP  (cytosol_0)
   Genes: ACZ81_RS10150 or ACZ81_RS10145

9. rxn07432, EC 1.2.4.4
   TPP + H+ + 4MOP => CO2 + 3-Methyl-1-hydroxybutyl-TPP  (cytosol_0)
   Genes: ACZ81_RS10145 or ACZ81_RS10150

10. 3 methylbutanoyl CoA enzyme N6 dihydrolipoyllysine S 3 methylbutanoyltransferase, EC 2.3.1.168
   Dihydrolipoamide + Isovaleryl-CoA <=> CoA + S-(3-Methylbutanoyl)-dihydrolipoamide-E  (cytosol_0)
   Genes: ACZ81_RS10155

11. S 2 methylbutanoyl CoA enzyme N6 dihydrolipoyllysine S 2 methylbutanoyltransferase, EC 2.3.1.168
   Dihydrolipoamide + 2-Methylbutyryl-CoA <=> CoA + S-(2-Methylbutanoyl)-dihydrolipoamide-E  (cytosol_0)
   Genes: ACZ81_RS10155

12. S 3 Hydroxy 3 methylglutaryl CoA hydro lyase trans 3 methylglutaconyl CoA forming, EC 4.2.1.18
   HMG-CoA <=> H2O + 3-Methylglutaconyl-CoA  (cytosol_0)
   Genes: ACZ81_RS08260

13. L-Isoleucine:2-oxoglutarate aminotransferase, EC 2.6.1.42
   2-Oxoglutarate + L-Isoleucine <=> L-Glutamate + 3MOP  (cytosol_0)
   Genes: ACZ81_RS01625

14. L-Valine:2-oxoglutarate aminotransferase, EC 2.6.1.42, 2.6.1.6
   2-Oxoglutarate + L-Valine <=> L-Glutamate + 3-Methyl-2-oxobutanoate  (cytosol_0)
   Genes: ACZ81_RS01625

15. L-Leucine:2-oxoglutarate aminotransferase, EC 2.6.1.42, 2.6.1.6, 2.6.1.67
   2-Oxoglutarate + L-Leucine <=> L-Glutamate + 4MOP  (cytosol_0)
   Genes: ACZ81_RS01625

16. (S)-3-Hydroxyisobutyryl-CoA hydro-lyase, EC 4.2.1.17
   H2O + Methacrylyl-CoA <=> (S)-3-Hydroxyisobutyryl-CoA  (cytosol_0)
   Genes: ACZ81_RS11020 or ACZ81_RS12490 or ACZ81_RS06280

17. (S)-3-Hydroxyisobutyryl-CoA hydrolase, EC 3.1.2.4
   H2O + (S)-3-Hydroxyisobutyryl-CoA => CoA + H+ + 3-Hydroxyisobutyrate  (cytosol_0)
   Genes: ACZ81_RS09960

18. (2S,3S)-3-Hydroxy-2-methylbutanoyl-CoA hydro-liase, EC 4.2.1.17
   2-methyl-3-hydroxy-butyryl-CoA <=> H2O + Tiglyl-CoA  (cytosol_0)
   Genes: ACZ81_RS06280 or ACZ81_RS12490 or ACZ81_RS11020

19. 3-Methylbutanoyl-CoA:(acceptor) 2,3-oxidoreductase, EC 1.3.8.4, 1.3.99.10, 1.3.99.3
   FADH2 + Dimethylacryloyl-CoA => FAD + H+ + Isovaleryl-CoA  (cytosol_0)
   Genes: ACZ81_RS08270

20. 3-Methylcrotonoyl-CoA:carbon-dioxide ligase (ADP-forming), EC 6.4.1.4
   ATP + H2CO3 + Dimethylacryloyl-CoA => ADP + Phosphate + H+ + 3-Methylglutaconyl-CoA  (cytosol_0)
   Genes: ACZ81_RS08265 or ACZ81_RS08255

Genes: ACZ81_RS10150, ACZ81_RS10145, ACZ81_RS09960, ACZ81_RS09365, ACZ81_RS10155, ACZ81_RS08260, ACZ81_RS01625, ACZ81_RS11020, ACZ81_RS12490, ACZ81_RS06280, ACZ81_RS08270, ACZ81_RS08265, ACZ81_RS08255, ACZ81_RS02645, ACZ81_RS06155, ACZ81_RS08280

Subsystem: Valine, leucine and isoleucine degradation